Nucleotide salvage pathway in Erysipelotrichaceae nov ERR1022369
Subsystem of AGORA2 Erysipelotrichaceae nov ERR1022369, a genome-scale metabolic model of Erysipelotrichaceae nov ERR1022369, version 2.01. It holds 4 reactions and 4 genes.

- Adenine + 5-Phospho-alpha-D-ribose 1-diphosphate → AMP + Diphosphate in the cytosol. Adenine Phosphoribosyltransferase (EC 2.4.2.7, 2.4.2.8), encoded by ERR1022369.contigs.RAST.CDS.443. Rhea 16612; KEGG R00190; MetaNetX MNXR95482.
- Guanine + 5-Phospho-alpha-D-ribose 1-diphosphate → GMP + Diphosphate in the cytosol. Guanine Phosphoribosyltransferase (EC 2.4.2.22, 2.4.2.7, 2.4.2.8), encoded by ERR1022369.contigs.RAST.CDS.2836. Rhea 25427; KEGG R01229; MetaNetX MNXR100409.
- Hypoxanthine + 5-Phospho-alpha-D-ribose 1-diphosphate → IMP + Diphosphate in the cytosol. Hypoxanthine Phosphoribosyltransferase (Hypoxanthine) (EC 2.4.2.8), encoded by ERR1022369.contigs.RAST.CDS.2836. Rhea 17976; KEGG R01132; MetaNetX MNXR100752.
- 5-Phospho-alpha-D-ribose 1-diphosphate + uracil → Diphosphate + UMP in the cytosol. uracil phosphoribosyltransferase (EC 2.4.2.9), encoded by ERR1022369.contigs.RAST.CDS.2476 and (ERR1022369.contigs.RAST.CDS.2476 or ERR1022369.contigs.RAST.CDS.996). KEGG R00966; MetaNetX MNXR105142.